# Citrate cycle (TCA cycle) - Microcystis sp. BLCC-F210
KEGG pathway mibl00020
Organism: Microcystis sp. BLCC-F210 (Prokaryotes > Bacteria > Cyanobacteriota > Microcystis)
Derived from the reference map by orthology, which does not show that the pathway is active here.
Only part of this genome's gene assignments is listed here.
Class: Metabolism > Carbohydrate metabolism

The citrate cycle (TCA cycle, Krebs cycle) is an important aerobic pathway for the final steps of the oxidation of carbohydrates and fatty acids. The cycle starts with acetyl-CoA, the activated form of acetate, derived from glycolysis and pyruvate oxidation for carbohydrates and from beta oxidation of fatty acids. The two-carbon acetyl group in acetyl-CoA is transferred to the four-carbon compound of oxaloacetate to form the six-carbon compound of citrate. In a series of reactions two carbons in citrate are oxidized to CO2 and the reaction pathway supplies NADH for use in the oxidative phosphorylation and other metabolic processes. The pathway also supplies important precursor metabolites including 2-oxoglutarate. At the end of the cycle the remaining four-carbon part is transformed back to oxaloacetate. According to the genome sequence data, many organisms seem to lack genes for the full cycle, but contain genes for specific segments.

Pyruvate oxidation, pyruvate => acetyl-CoA (module M00307, complete in this genome):
Step 1: Pyruvate + Thiamin diphosphate => 2-(alpha-Hydroxyethyl)thiamine diphosphate. Pyruvate + Thiamin diphosphate <=> 2-(alpha-Hydroxyethyl)thiamine diphosphate + CO2 (R00014, EC 1.2.4.1). Catalysed by pyruvate dehydrogenase E1 component subunit alpha: pdhA (ACE3JL_04570).
Step 2: 2-(alpha-Hydroxyethyl)thiamine diphosphate + Enzyme N6-(lipoyl)lysine <=> [Dihydrolipoyllysine-residue acetyltransferase] S-acetyldihydrolipoyllysine + Thiamin diphosphate (R03270, EC 1.2.4.1). Catalysed by pyruvate dehydrogenase E1 component subunit alpha: pdhA.
Step 3: [Dihydrolipoyllysine-residue acetyltransferase] S-acetyldihydrolipoyllysine <=> Acetyl-CoA + Enzyme N6-(dihydrolipoyl)lysine. Acetyl-CoA + Enzyme N6-(dihydrolipoyl)lysine <=> CoA + [Dihydrolipoyllysine-residue acetyltransferase] S-acetyldihydrolipoyllysine (R02569, EC 2.3.1.12). Catalysed by pyruvate dehydrogenase E2 component (dihydrolipoyllysine-residue acetyltransferase): ACE3JL_13575.
* Alternative to steps 1-3: Pyruvate => Acetyl-CoA. Pyruvate + CoA + NAD+ <=> Acetyl-CoA + CO2 + NADH + H+ (R00209, EC 1.2.1.104). Catalysed by pyruvate dehydrogenase E1 component subunit alpha: pdhA; dihydrolipoyl dehydrogenase: lpdA (ACE3JL_11720); pyruvate dehydrogenase E2 component (dihydrolipoyllysine-residue acetyltransferase): ACE3JL_13575. Alternatively: 2 Reduced ferredoxin + Acetyl-CoA + CO2 + 2 H+ <=> 2 Oxidized ferredoxin + Pyruvate + CoA (R01196, EC 1.2.7.1). Catalysed by pyruvate-ferredoxin/flavodoxin oxidoreductase: nifJ (ACE3JL_03165). Alternatively: Pyruvate + CoA + Oxidized flavodoxin <=> Acetyl-CoA + CO2 + Reduced flavodoxin (R10866, EC 1.2.8.1). Catalysed by pyruvate-ferredoxin/flavodoxin oxidoreductase: nifJ.
Step 4: Enzyme N6-(dihydrolipoyl)lysine <=> Enzyme N6-(lipoyl)lysine. Enzyme N6-(dihydrolipoyl)lysine + NAD+ <=> Enzyme N6-(lipoyl)lysine + NADH + H+ (R07618, EC 1.8.1.4). Catalysed by dihydrolipoyl dehydrogenase: lpdA.

Citrate cycle, first carbon oxidation, oxaloacetate => 2-oxoglutarate (module M00010, complete in this genome):
Step 1: Oxaloacetate + Acetyl-CoA <=> Citrate. Citrate + CoA <=> Acetyl-CoA + H2O + Oxaloacetate (R00351, EC 2.3.3.5). Catalysed by 2-methylcitrate synthase: ACE3JL_17310.
Step 2: Citrate <=> Isocitrate. Citrate <=> cis-Aconitate + H2O (R01325, EC 4.2.1.3). Catalysed by aconitate hydratase 2 / 2-methylisocitrate dehydratase: acnB (ACE3JL_12190). Then: Isocitrate <=> cis-Aconitate + H2O (R01900, EC 4.2.1.3). Catalysed by aconitate hydratase 2 / 2-methylisocitrate dehydratase: acnB. Alternatively: Citrate <=> Isocitrate (R01324, EC 4.2.1.3). Catalysed by aconitate hydratase 2 / 2-methylisocitrate dehydratase: acnB.
Step 3: Isocitrate => 2-Oxoglutarate. Reaction R01899 then R00268 or R00267 or R00709.

Citrate cycle (TCA cycle, Krebs cycle) (module M00009, partly present):
Step 1: Acetyl-CoA + Oxaloacetate <=> Citrate. Reaction R00351 (ACE3JL_17310), as in step 1 of module M00010.
Step 2: Citrate <=> Isocitrate. Reaction R01325 (acnB), as in step 2 of module M00010. Then: Reaction R01900 (acnB), as in step 2 of module M00010. Alternatively: Reaction R01324 (acnB), as in step 2 of module M00010.
Step 3: Isocitrate => 2-Oxoglutarate. Reaction R01899 then R00268 or R00267 or R00709.
Step 4: 2-Oxoglutarate + Enzyme N6-(lipoyl)lysine => [Dihydrolipoyllysine-residue succinyltransferase] S-succinyldihydrolipoyllysine. Reaction R00621 then R03316 or R01700.
Step 5: [Dihydrolipoyllysine-residue succinyltransferase] S-succinyldihydrolipoyllysine <=> Succinyl-CoA + Enzyme N6-(dihydrolipoyl)lysine. Reaction R02570.
Step 6: Enzyme N6-(dihydrolipoyl)lysine <=> Enzyme N6-(lipoyl)lysine. Reaction R07618 (lpdA), as in step 4 of module M00307.
Step 7: Succinyl-CoA <=> Succinate. Reaction R00405 or R00432 or R00727 or R10343.
Step 8: Succinate <=> Fumarate. Reaction R02164.
Step 9: Fumarate <=> (S)-Malate. (S)-Malate <=> Fumarate + H2O (R01082, EC 4.2.1.2). Catalysed by fumarate hydratase, class II: fumC (ACE3JL_03905).
Step 10: (S)-Malate <=> Oxaloacetate. (S)-Malate + NAD+ <=> Oxaloacetate + NADH + H+ (R00342, EC 1.1.1.37). Catalysed by malate dehydrogenase: mdh (ACE3JL_02715).

Modules complete in this genome:
* Citrate cycle, first carbon oxidation, oxaloacetate => 2-oxoglutarate (M00010)
* Pyruvate oxidation, pyruvate => acetyl-CoA (M00307)
